Terpenoid backbone biosynthesis in Clostridium felsineum
Subsystem of 36839.0 (lanl/friendlyNets), a genome-scale metabolic model of Clostridium felsineum. It holds 11 reactions and 6 genes.
The model file names no subsystems; reactions are grouped by the subsystem or pathway that their identifiers have in BiGG, VMH, KEGG or MetaCyc, so a group may be only a fragment of its pathway.

1. 1-Deoxy-D-xylulose-5-phosphate isomeroreductase (rxn03958_c0), EC 1.1.1.267
   2-C-methyl-D-erythritol4-phosphate + NADP <-> 1-deoxy-D-xylulose5-phosphate + NADPH + H+  (cytosol)
   Genes: WP_077833330.1

2. CTP: 2-C-Methyl-D-erythritol 4-phosphate cytidylyltransferase (rxn03907_c0), EC 2.7.7.60
   CTP + 2-C-methyl-D-erythritol4-phosphate -> PPi + 4--cytidine5-diphospho-2-C-methyl-D-erythritol  (cytosol)
   Genes: WP_077833989.1

3. ATP:4-(Cytidine 5'-diphospho)-2-C-methyl-D-erythritol 2-phosphotransferase (rxn03908_c0), EC 2.7.1.148
   4--cytidine5-diphospho-2-C-methyl-D-erythritol + ATP -> ADP + H+ + 2-phospho-4--cytidine5-diphospho-2-C-methyl-D-erythritol  (cytosol)
   Genes: WP_077834469.1

4. 2-Phospho-4-(cytidine 5'-diphospho)-2-C-methyl-D-erythritol CMP-lyase (cyclizing) (rxn03910_c0), EC 4.6.1.12
   2-phospho-4--cytidine5-diphospho-2-C-methyl-D-erythritol <-> 2-C-methyl-D-erythritol2-4-cyclodiphosphate + CMP  (cytosol)
   Genes: WP_077851818.1

5. (E)-4-hydroxy-3-methylbut-2-en-1-yl-diphosphate:oxidized ferredoxinoxidoreductase (hydrating) (rxn14070_c0), EC 1.17.7.1
   2 H+ + 2-C-methyl-D-erythritol2-4-cyclodiphosphate + 2 Reducedferredoxin -> H2O + 1-Hydroxy-2-methyl-2-butenyl 4-diphosphate + 2 Oxidizedferredoxin  (cytosol)

6. 1-hydroxy-2-methyl-2-(E)-butenyl 4-diphosphate reductase (dmpp) (rxn08352_c0), EC 1.17.1.2
   1-Hydroxy-2-methyl-2-butenyl 4-diphosphate + NADH + H+ -> DMAPP + H2O + NAD  (cytosol)
   Genes: WP_077834016.1

7. Dimethylallyl-diphosphate:isopentenyl-diphosphate (rxn01213_c0), EC 2.5.1.1
   Isopentenyldiphosphate + DMAPP -> PPi + H+ + Geranyldiphosphate  (cytosol)

8. Geranyl-diphosphate:isopentenyl-diphosphate geranyltrans-transferase (rxn01466_c0), EC 2.5.1.10
   Geranyldiphosphate + Isopentenyldiphosphate -> PPi + H+ + Farnesyldiphosphate  (cytosol)
   Genes: WP_077851305.1

9. (2E,6E)-farnesyl-diphosphate:isopentenyl-diphosphate farnesyltranstransferase (adding 4 isopentenyl units) (rxn16108_c0), EC 2.5.1.30
   4 Isopentenyldiphosphate + Farnesyldiphosphate -> 4 PPi + 4 H+ + all-trans-Heptaprenyl diphosphate  (cytosol)

10. isopentenyl-diphosphate:NAD(P)+ oxidoreductase (rxn04113_c0), EC 1.17.1.2
   NADPH + H+ + 1-Hydroxy-2-methyl-2-butenyl 4-diphosphate -> H2O + NADP + Isopentenyldiphosphate  (cytosol)
   Genes: WP_077834016.1

11. (2E,6E)-farnesyl-diphosphate:isopentenyl-diphosphate cistransferase (adding 8 isopentenyl units) (rxn04308_c0), EC 2.5.1.31
   7 Isopentenyldiphosphate + trans,trans,cis-Geranylgeranyl diphosphate -> 7 PPi + 7 H+ + Bactoprenyl diphosphate  (cytosol)